Model Exported from COBRA Toolbox (hardikdodia/Bioprocess_development_DFBA): Extracellular exchange
Organism: an organism or community that the file does not name
384 reactions.

Boundary reactions, extracellular space, leaves the system: 2-Dehydro-3-deoxy-D-gluconate; 3 CMP; 3-hydroxycinnamic acid; 3,4-Dihydroxyphenylacetaldehyde; 3 AMP; Guanosine 3 phosphate; Meso-2,6-Diaminoheptanedioate; Dodecanoate (n-C12:0); 3-Hydroxypropanoate; 3-(3-hydroxy-phenyl)propionate; 3 UMP; 4-Aminobutanoate; 4-Hydroxyphenylacetaldehyde; 5-Dehydro-D-gluconate; 5-Methylthio-D-ribose; L-alanine-D-glutamate; DGMP; L-alanine-D-glutamate-meso-2,6-diaminoheptanedioate; (R)-Propane-1,2-diol; (S)-Propane-1,2-diol; L-alanine-D-glutamate-meso-2,6-diaminoheptanedioate-D-alanine; L-alanine-L-glutamate; 1,4-alpha-D-glucan; Deoxyguanosine; 1,5-Diaminopentane; 2',3'-Cyclic AMP; 2',3'-Cyclic CMP; 2',3'-Cyclic GMP; 2',3'-Cyclic UMP; 2,3-diaminopropionate; Acetate; Acetoacetate; Acetaldehyde; N-Acetyl-D-galactosamine; N-Acetyl-D-galactosamine 1-phosphate; N-Acetyl-D-glucosamine; N-Acetyl-D-glucosamine 1-phosphate; N-Acetyl-D-mannosamine; N-Acetylmuramate; N-Acetylneuraminate; 4-Amino-4-deoxy-L-arabinose modified core oligosaccharide lipid A; O-Acetyl-L-serine; Adenine; Adenosine; Hydrogen peroxide; Hydrogen sulfide; Hepta-acylated core oligosaccharide lipid A (E. coli); Hepta-acylated KDO(2)-lipid (A); Hexadecanoate (n-C16:0); Hexadecenoate (n-C16:1); Adenosylcobalamin; Silver; Agmatine; Mercury charged 2; Dihydroxyacetone; L-Histidine; L-Homoserine; Hexanoate (n-C6:0); 2-Oxoglutarate; Beta-Alanine; D-Alanine; L-Alanine; D-Alanyl-D-alanine; D-Allose; Allantoin; AMP; Hypoxanthine; N-Acetyl-D-glucosamine(anhydrous)N-Acetylmuramic acid; DIMP C10H12N4O7P; L-Arabinose; Arbutin; L-Idonate; L-Isoleucine; Deoxyinosine; IMP; Indole; Aerobactin minus Fe3; Aerobactin; Dimethyl sulfide; L-Arginine; L-Ascorbate; Myo-Inositol; Inosine; Isethionic acid; L-Asparagine; Arsenite; Dimethyl sulfoxide; L-Aspartate; Biotin; Butyrate (n-C4:0); KDO(2)-lipid IV(A); D-Lactate; L-Lactate; Lactose; Butanesulfonate; Dopamine; Cobinamide; Cadmium; Cys Gly; Choline; L-Leucine; KDO(2)-lipid (A); Cold adapted KDO(2)-lipid (A); Lipoate; L-Lysine; L-Lyxose; D-Malate; L-Malate; Maltose; Maltohexaose; Maltopentaose; Maltotriose; N,N'-diacetylchitobiose; Citrate; Chloramphenicol; CMP; Core oligosaccharide lipid A; Core oligosaccharide lipid A diphosphate; Coprogen; Maltotetraose; D-Mannose; D-Mannose 6-phosphate; 2(alpha-D-Mannosyl)-D-glycerate; Melibiose; Methanol; Coprogen unloaded (no Fe(III)); L-Carnitine; D-Methionine; D-Carnitine; Doxorubicin; Cytosine; Cu+; Hydrogen cyanide; Cyanate; D-Cysteine; L-Methionine; L-methionine-R-sulfoxide; L-Methionine Sulfoxide; Minocycline; Myo-Inositol hexakisphosphate; S-Methyl-L-methionine; D-Mannitol; L-Cysteine; Cytidine; Deoxyadenosine; DAMP; Decanoate (n-C10:0); Methanesulfonate; DTMP; Nitrous oxide.

Boundary reactions, extracellular space, leaves the system: Nicotinate; DCMP; Deoxycytidine; DUMP; NMN; Phosphonate; L-Proline; Nitric oxide; Deoxyuridine; Nitrite; Nitrate; L-Prolinylglycine; Psicoselysine; O-Phospho-L-serine; Putrescine; Pyridoxamine; Novobiocin; (O16 antigen)x4 core oligosaccharide lipid A; Superoxide anion; Octadecanoate (n-C18:0); Octadecenoate (n-C18:1); Pyridoxal; Pyridoxine; Octanoate (n-C8:0); Pyruvate; Ornithine; (enterobacterial common antigen)x4 core oligosaccharide lipid A; Orotate; Phenylacetaldehyde; Phenethylamine; Quinate; Alpha-D-Ribose 5-phosphate; Rifampin; D-Ribose; L-Phenylalanine; L-Rhamnose; Protoheme; Phosphoethanolamine KDO(2)-lipid (A); D-Sorbitol; (R)-Pantothenate; D-Serine; Propionate (n-C3:0); Enterochelin; Propanal; L-Serine; Shikimate; Phenylpropanoate; Sulfur dioxide; Sulfite; Spermidine; Ethanolamine; Succinate; Sucrose; Ethanesulfonate; Sulfoacetate; D-tartrate; L-tartrate; Taurine; Ethanol; Thiocyanate; Thiamin; D-Fructose 6-phosphate; L-Threonine; L-Threonine O-3-phosphate; Thymine; Formaldehyde; Thymidine; Trimethylamine; Trimethylamine N-oxide; Trehalose; L-Tryptophan; Thiosulfate; Tetradecanoate (n-C14:0); Tetradecenoate (n-C14:1); Tetracycline; Tyramine; L-Tyrosine; Phosphotyrosine; Fe(III)dicitrate; UDP-N-acetyl-D-glucosamine; UDP-N-acetyl-D-galactosamine; UDPglucose; Ferric 2,3-dihydroxybenzoylserine; UDPgalactose; UDP-D-glucuronate; UMP; Uracil; Urea; Uridine; L-Valine; Xanthine; Xanthosine 5'-phosphate; Xanthosine; Fe(III)hydroxamate; D-Xylose; L-Xylulose; Fe(III)hydoxamate, unloaded; Ferrichrome; Ferrichrome minus Fe(III); Fe-enterobactin; Generic ferrioxamine-Fe-III; Ferroxamine minus Fe(3); Formate; D-Fructose; Fructoselysine; D-Fructuronate; L-Fucose; Fumarate; Fusidic acid; D-Glucose 1-phosphate; Sn-Glycero-3-phosphocholine; Sn-Glycero-3-phosphoethanolamine; Glycerophosphoglycerol; Sn-Glycero-3-phospho-1-inositol; Glycerophosphoserine; D-Glucose 6-phosphate; D-Galactose; Beta D-Galactose; Alpha-D-Galactose 1-phosphate; D-Galactarate; D-Galactonate; L-Galactonate; Galactitol; D-Galacturonate; D-Glucosamine; D-Glucosamine 6-phosphate; Gamma-butyrobetaine; GDP; D-Gluconate; D-Glucarate; D-Glucuronate; D-Glucuronate 1-phosphate; L-Glutamine; L-Glutamate; Glycine; D-Glyceraldehyde; Glycine betaine; Glycerol; (R)-Glycerate; Glycerol 2-phosphate; Glycerol 3-phosphate; Glycolate; GMP; Guanosine; Oxidized glutathione; Reduced glutathione; GTP; Guanine; Hydrogen; N Ribosylnicotinamide.

Boundary reactions, extracellular space, leaves the system: 2-3-dihydroxybenzoylserine trimer; Tetrathionate; Salmochelin-S4; Aminoimidazole-riboside; 1-deoxy-D-xylulose; 3-Phospho-D-glycerate; Ferrioxamine-G-fe; Oxaloacetate; Salmochelin-S2-Fe-III; L Cystine; 2-3-dihydroxybenzoylserine trimer-Fe-III; Undecaprenyl diphosphate galactose-rhamnose-mannose-abequose; Deoxyribose; D-Tagatose; Salmochelin-S4-Fe-III; L-gulonate; D-Glycerate 2-phosphate; Ferrioxamine-G; Formamide; Membrane LPS mixture; Salmochelin-SX; 2-Aminoethylphosphonate; Diacetyl C4H6O2; Isocitrate; Phosphoenolpyruvate; O-antigen-x20-core-oligosaccharide-lipid-A; Cellobiose; Residual-atoms-of-reaction-DMBZIDSYN; R R 2 3 Butanediol C4H10O2; Undecaprenyl diphosphate galactose-rhamnose-mannose-abequose-acetyl; 1,3-Propanediol; Ribitol; Benzoate; D-Arabitol; Salmochelin-S2; Iron; KO-KDO-LIPID A; 3 Hydroxyphenylacetic acid; 3 Nitrotyramine; Ferrioxamine-B-fe; 6 Aminopenicillanic acid; 4 Hydroxyphenylacetic acid; Penicillin G; 4-Hydroxyphenylacetate; Phenylacetic acid; Salicin; 4-Aminobenzoate; D Galactosamine; Raffinose; O6 antigen x4 core oligosaccharide lipid A; Cis-Aconitate; D Arabinose; Ferrioxamine-B; Tricarballylate; Trithionate; 4-Hydroxy-L-threonine; Ferrioxamine-E-fe; Ferrioxamine-E.

Boundary reactions, extracellular space, both ways: H2O; Potassium; Calcium; Cob(I)alamin; Chloride; CO2; Co2+; Copper; Magnesium; Manganese; Molybdate; Sodium; Ammonium; Nickel; O2; Phosphate; Selenate; Selenite; Sulfate; Fe2+; Tungstate; Iron (Fe3+); Zinc; D-Glucose; H+.

Boundary reactions, extracellular space, closed by default: Chitobiose.